Aminosugar metabolism in Enterococcus faecalis B56765
Subsystem of AGORA2 Enterococcus faecalis B56765, a genome-scale metabolic model of Enterococcus faecalis B56765, version 2.01. It holds 12 reactions and 15 genes.

- N-acetyl-D-glucosamine + ATP -> N-acetyl-D-glucosamine 6-phosphate(2-) + ADP + H+ in the cytosol. N-Acetylglucosamine Kinase (EC 2.7.1.59), no gene assigned.
- N-acetyl-D-glucosamine 6-phosphate(2-) + H2O -> Acetate + D-Glucosamine 6-phosphate in the cytosol. N-Acetylglucosamine-6-Phosphate Deacetylase (EC 3.5.1.25), encoded by Q97_RS11550.
- D-Glucosamine 6-phosphate + H2O -> D-Fructose 6-phosphate + Ammonium in the cytosol. Glucosamine-6-Phosphate Deaminase (EC 3.5.99.6), encoded by Q97_RS13640 or Q97_RS13715.
- D-Fructose 6-phosphate + L-glutamine -> D-Glucosamine 6-phosphate + L-glutamate in the cytosol. Glutamine-Fructose-6-Phosphate Transaminase (EC 2.6.1.16), encoded by 1151188.3.714.peg.
- N-acetyl-D-mannosamine 6-phosphate(2-) <-> N-acetyl-D-glucosamine 6-phosphate(2-) in the cytosol. N-acetylmannosamine 6-phosphate epimerase (EC 5.1.3.9), encoded by Q97_RS14165.
- N-Acetyl-D-glucosamine 1-phosphate + H+ + UTP -> Diphosphate + UDP-N-acetyl-alpha-D-glucosamine(2-) in the cytosol. UDP-N-Acetylglucosamine Diphosphorylase (EC 2.7.7.23), encoded by 1151188.3.3024_5_4.peg.
- UDP-N-acetyl-alpha-D-glucosamine(2-) <-> UDP-N-acetyl-D-mannosamine in the cytosol. UDP-N-acetylglucosamine 2-epimerase (EC 5.1.3.14), encoded by Q97_RS18880.
- UDP-N-acetyl-D-mannosamine + Undecaprenyl diphospho N-acetyl-glucosamine <-> N-Acetyl-beta-D-mannosaminyl-1,4-N-acetyl-D- glucosaminyldiphosphoundecaprenol + H+ + UDP in the cytosol. beta-1,4-N-acetylmannosaminyltransferase (EC 2.4.1.187), encoded by Q97_RS12235.
- H2O + UDP-N-acetyl-alpha-D-glucosamine(2-) <-> N-acetyl-D-mannosamine + H+ + UDP in the cytosol. UDP-N-acetyl-D-glucosamine 2-epimerase (Hydrolysis) (EC 3.2.1.183, 5.1.3.14, 5.1.3.7), encoded by Q97_RS18880.
- UDP-N-acetyl-alpha-D-glucosamine(2-) <-> UDP-N-acetyl-D-galactosamine(2-) in the cytosol. UDP-N-Acetylglucosamine 4-Epimerase (EC 5.1.3.7), encoded by Q97_RS14705 or Q97_RS07835 or Q97_RS12750 or Q97_RS04885.
- Phosphoenolpyruvate + UDP-N-acetyl-alpha-D-glucosamine(2-) <-> phosphate + UDP-N-acetyl-3-O-(1-carboxyvinyl)-D-glucosamine in the cytosol. UDP-N-acetylglucosamine 1-carboxyvinyltransferase (EC 2.5.1.7), encoded by Q97_RS12255 or Q97_RS05995.
- UDP-D-galactose(2-) -> UDP-D-galacto-1,4-furanose in the cytosol. UDPgalactopyranose mutase (EC 5.4.99.9), encoded by Q97_RS06570.